GCA_000156175.1 (dienerlab/2026_strain_course): L-homoserine biosynthesis
Organism: an organism or community that the file does not name
4 reactions and 3 genes.

- ATP + L-Aspartate <-> ADP + 4-Phospho-L-aspartate in the cytosol. ATP:L-aspartate 4-phosphotransferase (EC 2.7.2.4), encoded by GG692711_1_67. KEGG R00480; MetaNetX MNXR96085.
- Phosphate + NADP + L-Aspartate4-semialdehyde <-> H+ + NADPH + 4-Phospho-L-aspartate in the cytosol. L-Aspartate-4-semialdehyde:NADP+ oxidoreductase (phosphorylating) (EC 1.2.1.11), encoded by GG692711_1_66. KEGG R02291; MetaNetX MNXR96039.
- H+ + NADH + L-Aspartate4-semialdehyde -> NAD + L-Homoserine in the cytosol. L-Homoserine:NAD+ oxidoreductase (EC 1.1.1.3), encoded by GG692711_1_200. KEGG R01773; MetaNetX MNXR100735.
- H+ + NADPH + L-Aspartate4-semialdehyde -> NADP + L-Homoserine in the cytosol. L-Homoserine:NADP+ oxidoreductase (EC 1.1.1.3), encoded by GG692711_1_200. KEGG R01775; MetaNetX MNXR100734.

Genes: GG692711_1_67, GG692711_1_200, GG692711_1_66